Nitrotoluene degradation - Vibrio sp. STUT-A16
KEGG pathway vis00633
Organism: Vibrio sp. STUT-A16 (Prokaryotes > Bacteria > other Gammaproteobacteria > Vibrio)
The steps and any description are KEGG's general ones. This genome's genes are matched to them by orthology.
Only part of this genome's gene assignments is listed here.
Class: Metabolism > Xenobiotics biodegradation and metabolism

Reactions:
- Trinitrotoluene => 4-Hydroxylamino-2,6-dinitrotoluene. Trinitrotoluene + 2 NADPH + 2 H+ <=> 4-Hydroxylamino-2,6-dinitrotoluene + 2 NADP+ + H2O (R08014, EC 1.-.-.-). Catalysed by N-ethylmaleimide reductase: VspSTUT16_32800.
- Trinitrotoluene => 4-Hydroxylamino-2,6-dinitrotoluene. Trinitrotoluene + 2 NADH + 2 H+ <=> 4-Hydroxylamino-2,6-dinitrotoluene + 2 NAD+ + H2O (R08017, EC 1.-.-.-). Catalysed by N-ethylmaleimide reductase: VspSTUT16_32800.
- Trinitrotoluene => 2-Hydroxylamino-4,6-dinitrotoluene. Trinitrotoluene + 2 NADH + 2 H+ <=> 2-Hydroxylamino-4,6-dinitrotoluene + 2 NAD+ + H2O (R08042, EC 1.-.-.-). Catalysed by N-ethylmaleimide reductase: VspSTUT16_32800.
